Model Exported from COBRA Toolbox (Ampholyt/ppa-yli-comparison): Pantothenate and CoA Biosynthesis
Organism: Yarrowia lipolytica CLIB122
15 reactions and 10 genes.

1. adenosylmethionine 8 amino 7 oxononanoate transaminase, EC 2.6.1.62
   8 Amino 7 oxononanoate + S Adenosyl L methionine <=> S Adenosyl 4 methylthio 2 oxobutanoate + 7 8 Diaminononanoate  (cytoplasm)
   Genes: COBRAProtein452 [YALI0E21549g]

2. dethiobiotin synthase
   ATP + CO2 + 7 8 Diaminononanoate <=> 3 H + Phosphate + ADP + Dethiobiotin  (cytoplasm)

3. biotin synthase, EC 2.8.1.6
   Dethiobiotin + Sulfur <=> 2 H + Biotin  (cytoplasm)
   Genes: COBRAProtein292 [YALI0D15400g]

4. aspartate 1 decarboxylase, EC 4.1.1.11, 4.1.1.15
   H + L_Aspartate => CO2 + beta_Alanine  (cytoplasm)

5. pantothenate synthase, EC 6.3.2.1
   ATP + beta_Alanine + R Pantoate => H + AMP + Diphosphate + R Pantothenate  (cytoplasm)
   Genes: COBRAProtein77 [YALI0B06006g]

6. pantothenate kinase, EC 2.7.1.33
   ATP + R Pantothenate => H + ADP + D 4 Phosphopantothenate  (cytoplasm)
   Genes: COBRAProtein336 [YALI0D25476g]

7. phosphopantothenate cysteine ligase, EC 6.3.2.5
   L_Cysteine + CTP + D 4 Phosphopantothenate => H + Diphosphate + CMP + N R 4 Phosphopantothenoyl L cysteine  (cytoplasm)
   Genes: COBRAProtein179 [YALI0C06996g]

8. phosphopantothenoylcysteine decarboxylase, EC 4.1.1.36
   H + N R 4 Phosphopantothenoyl L cysteine => CO2 + Pantetheine 4 phosphate  (cytoplasm)
   Genes: COBRAProtein374 [YALI0E06413g]

9. pantetheine phosphate adenylyltransferase, EC 2.7.7.3
   H + ATP + Pantetheine 4 phosphate => Diphosphate + Dephospho_CoA  (cytoplasm)
   Genes: COBRAProtein313 [YALI0D19426g]

10. dephospho CoA kinase, EC 2.7.1.24
   ATP + Dephospho_CoA => H + ADP + Coenzyme_A  (cytoplasm)

11. 2 dehydropantoate 2 reductase mitochondrial, EC 1.1.1.169
   2_Dehydropantoate + H + Nicotinamide adenine dinucleotide phosphate reduced => Nicotinamide adenine dinucleotide phosphate + R Pantoate  (mitochondrion)
   Genes: COBRAProtein243 [YALI0D03135g]

12. 3 methyl 2 oxobutanoate hydroxymethyltransferase, EC 2.1.2.11
   H2O + 5 10 Methylenetetrahydrofolate + 3 Methyl 2 oxobutanoate => 2_Dehydropantoate + 5 6 7 8 Tetrahydrofolate  (cytoplasm)
   Genes: COBRAProtein131 [YALI0B18898g]

13. 2 dehydropantoate 2 reductase, EC 1.1.1.169
   H + Nicotinamide adenine dinucleotide phosphate reduced + 2_Dehydropantoate => Nicotinamide adenine dinucleotide phosphate + R Pantoate  (cytoplasm)
   Genes: COBRAProtein596 [YALI0F20900g]

14. panthetheine phosphate adenylyltransferase, EC 2.7.7.3
   H + ATP + Pantetheine 4 phosphate => Diphosphate + Dephospho_CoA  (mitochondrion)
   Genes: COBRAProtein313 [YALI0D19426g]

15. dephospho CoA kinase mitochondrial, EC 2.7.1.24
   ATP + Dephospho_CoA => H + Coenzyme_A + ADP  (mitochondrion)